One subsystem of PmegMOA_fromBsubt (HSalasPedr/TFM_HugoSalas), a genome-scale metabolic model of Bacillus subtilis subsp. subtilis str. 168: 42 reactions and 19 genes.
The model file names no subsystems; reactions are grouped by the subsystem or pathway that their identifiers have in BiGG, VMH, KEGG or MetaCyc, so a group may be only a fragment of its pathway.

reaction | equation | compartment | EC | gene rule | PMID
Adenosine kinase | Adenosine + ATP -> ADP + AMP + H+ | cytosol | 2.7.1.20, 2.7.1.74 | dck | -
Adenylate kinase | AMP + ATP <-> 2 ADP | cytosol | 2.7.4.3 | adk | -
ADPribose diphosphatase | ADPribose + H2O -> AMP + 2 H+ + Alpha-D-Ribose 5-phosphate | cytosol | 3.6.1.13 | nudF | -
Deoxyadenylate kinase | ATP + DAMP <-> ADP + DADP | cytosol | 2.7.4.11, 2.7.4.13, 2.7.4.3 | adk | -
Nucleoside-diphosphate kinase (ATP:dADP) | ATP + DADP <-> ADP + DATP | cytosol | 2.7.4.6 | ndk | -
Deoxycytidine deaminase | Deoxycytidine + H2O + H+ -> Deoxyuridine + Ammonium | cytosol | 3.5.4.5 | cdd | -
Deoxyuridine kinase (ATP:Deoxyuridine) | ATP + Deoxyuridine -> ADP + DUMP + H+ | cytosol | 2.7.1.145, 2.7.1.21 | tdk | -
Thymidylate synthase | DUMP + 5,10-Methylenetetrahydrofolate -> 7,8-Dihydrofolate + DTMP | cytosol | 2.1.1.45 | thyB | -
DTMP kinase | ATP + DTMP <-> ADP + DTDP | cytosol | 2.7.4.12, 2.7.4.13, 2.7.4.9 | tmk | -
Nucleoside-diphosphate kinase (ATP:dTDP) | ATP + DTDP <-> ADP + DTTP | cytosol | 2.7.4.6 | ndk | -
Deoxyuridine phosphorylase | Deoxyuridine + Phosphate <-> 2-Deoxy-D-ribose 1-phosphate + Uracil | cytosol | 2.4.2.1, 2.4.2.2, 2.4.2.3 | pdp | -
Purine-nucleoside phosphorylase (Deoxyinosine) | Deoxyinosine + Phosphate <-> 2-Deoxy-D-ribose 1-phosphate + Hypoxanthine | cytosol | 2.4.2.1, 2.4.2.4 | deoD or pupG | -
Thymidine phosphorylase | Phosphate + Thymidine <-> 2-Deoxy-D-ribose 1-phosphate + Thymine | cytosol | 2.4.2.2, 2.4.2.4 | pdp | -
Purine-nucleoside phosphorylase (Deoxyadenosine) | Deoxyadenosine + Phosphate <-> 2-Deoxy-D-ribose 1-phosphate + Adenine | cytosol | 2.4.2.1 | deoD or pupG | -
Purine-nucleoside phosphorylase (Deoxyguanosine) | Deoxyguanosine + Phosphate <-> 2-Deoxy-D-ribose 1-phosphate + Guanine | cytosol | 2.4.2.1, 2.4.2.4 | deoD or pupG | -
Guanine phosphoribosyltransferase | Guanine + 5-Phospho-alpha-D-ribose 1-diphosphate <-> GMP + Diphosphate | cytosol | 2.4.2.22, 2.4.2.7, 2.4.2.8 | hprT | -
Guanylate kinase (GMP:ATP) | ATP + GMP <-> ADP + GDP | cytosol | 2.7.4.8 | gmk | -
Purine-nucleoside phosphorylase (Guanosine) | Guanosine + Phosphate <-> Guanine + Alpha-D-Ribose 1-phosphate | cytosol | 2.4.2.1, 2.4.2.15 | pupG or deoD | -
Pyrimidine-nucleoside phosphorylase (uracil) | Phosphate + Uridine <-> Alpha-D-Ribose 1-phosphate + Uracil | cytosol | 2.4.2.2, 2.4.2.3 | pdp | -
Purine-nucleoside phosphorylase (Inosine) | Inosine + Phosphate <-> Hypoxanthine + Alpha-D-Ribose 1-phosphate | cytosol | 2.4.2.1, 2.4.2.15 | pupG or deoD | -
Hypoxanthine phosphoribosyltransferase (Hypoxanthine) | Hypoxanthine + 5-Phospho-alpha-D-ribose 1-diphosphate <-> IMP + Diphosphate | cytosol | 2.4.2.8 | hprT | -
Purine-nucleoside phosphorylase (Xanthosine) | Phosphate + Xanthosine <-> Alpha-D-Ribose 1-phosphate + Xanthine | cytosol | 2.4.2.-, 2.4.2.1 | pupG or deoD | -
Purine-nucleoside phosphorylase (Adenosine) | Adenosine + Phosphate <-> Adenine + Alpha-D-Ribose 1-phosphate | cytosol | 2.4.2.1 | pupG or deoD | -
Adenine phosphoribosyltransferase | Adenine + 5-Phospho-alpha-D-ribose 1-diphosphate -> AMP + Diphosphate | cytosol | 2.4.2.7, 2.4.2.8 | apt | -
Xanthine phosphoribosyltransferase | 5-Phospho-alpha-D-ribose 1-diphosphate + Xanthine -> Diphosphate + Xanthosine 5'-phosphate | cytosol | 2.4.2.22, 2.4.2.8 | xpt | -
Uracil phosphoribosyltransferase | 5-Phospho-alpha-D-ribose 1-diphosphate + Uracil -> Diphosphate + UMP | cytosol | 2.4.2.9 | upp | -
UMP kinase | ATP + UMP -> ADP + UDP | cytosol | 2.7.4.14, 2.7.4.22, 2.7.4.4 | cmk or pyrH | -
Cytidine deaminase | Cytidine + H2O + H+ -> Ammonium + Uridine | cytosol | 3.5.4.5 | cdd | -
Uridine kinase  ATPUridine | ATP + Uridine -> ADP + H+ + UMP | cytosol | 2.7.1.213, 2.7.1.48 | coaA | -
Uridine kinase (GTP:Uridine) | GTP + Uridine -> GDP + H+ + UMP | cytosol | 2.7.1.48 | coaA | -
ATP:cytidine 5'-phosphotransferase | ATP + Cytidine -> ADP + CMP + H+ | cytosol | 2.7.1.213, 2.7.1.48 | coaA | -
Cytidine kinase (GTP) | Cytidine + GTP -> CMP + GDP + H+ | cytosol | 2.7.1.213, 2.7.1.48 | coaA | -
Cytidylate kinase (CMP) | ATP + CMP <-> ADP + CDP | cytosol | 2.7.4.14, 2.7.4.25 | cmk | -
Nucleoside-diphosphate kinase (ATP:CDP) | ATP + CDP <-> ADP + CTP | cytosol | 2.7.4.6 | ndk | -
Cytidylate kinase (dCMP) | ATP + DCMP <-> ADP + DCDP | cytosol | 2.7.4.13, 2.7.4.14, 2.7.4.25 | cmk | -
Nucleoside-diphosphate kinase (ATP:dCDP) | ATP + DCDP <-> ADP + DCTP | cytosol | 2.7.4.6 | ndk | -
Deoxyguanylate kinase (dGMP:ATP) | ATP + DGMP <-> ADP + DGDP | cytosol | 2.7.4.12, 2.7.4.13, 2.7.4.8 | gmk | -
Nucleoside-diphosphate kinase (ATP:dGDP) | ATP + DGDP <-> ADP + DGTP | cytosol | 2.7.4.6 | ndk | -
Nucleoside-diphosphate kinase (ATP:dUDP) | ATP + DUDP <-> ADP + DUTP | cytosol | 2.7.4.6 | ndk | -
Nucleoside-diphosphate kinase (ATP:GDP) | ATP + GDP <-> ADP + GTP | cytosol | 2.7.4.6 | ndk | -
Nucleoside-diphosphate kinase (ATP:UDP) | ATP + UDP <-> ADP + UTP | cytosol | 2.7.4.6 | ndk | -
Thymidine kinase (ATP:thymidine) | ATP + Thymidine -> ADP + DTMP + H+ | cytosol | 2.7.1.145, 2.7.1.21 | tdk | -

Subsystem: Nucleotide Salvage Pathway